L_acidophilus_NCFM (cumbof/muODE): Escherichia coli serotype O:85/Salmonella enterica serotype O:17 O antigen biosynthesis
Organism: an organism or community that the file does not name
4 reactions and 3 genes.

reaction | equation | compartment | EC | gene rule | PMID
UDP-N-acetyl-D-glucosamine 2-epimerase | H2O + UDP-N-acetylglucosamine -> UDP + N-Acetyl-D-mannosamine | cytosol | 5.1.3.14 | - | -
UDP-N-acetyl-D-glucosamine 2-epimerase | UDP-N-acetylglucosamine <-> UDP-N-acetyl-D-mannosamine | cytosol | 5.1.3.14 | NC_006814_3_1636 or NC_006814_3_592 | -
N-acetyl-D-mannosamine N-acetylmannosaminohydrolase | H2O + UDP-N-acetyl-D-mannosamine -> UDP + N-Acetyl-D-mannosamine | cytosol | 5.1.3.14 | NC_006814_3_1636 or NC_006814_3_592 | -
UDP-N-acetyl-D-glucosamine:undecaprenyl-phosphate N-acetyl-D-glucosamine phosphotransferase | UDP-N-acetylglucosamine + Undecaprenylphosphate <-> UMP + Undecaprenyl diphospho N-acetyl-glucosamine | cytosol | 2.7.8.33 | NC_006814_3_637 | -